One subsystem of SRR9220662.asm1 (Gibbons-Lab/2021_microbiome_course_data), a genome-scale metabolic model of an organism or community that the file does not name: 8 reactions and 3 genes.
The model file names no subsystems; reactions are grouped by the subsystem or pathway that their identifiers have in BiGG, VMH, KEGG or MetaCyc, so a group may be only a fragment of its pathway.

1. FMN dependent monooxygenase  ethanesulfonate
   Ethanesulfonate + Flavin mononucleotide reduced C17H21N4O9P + O2 -> Acetaldehyde + FMN C17H19N4O9P + H2O + H+ + Sulfite  (cytosol)
   Genes: k141_187_125
   MetaNetX MNXR99486

2. Sulfite reductase  NADPH2, EC 1.8.1.2
   3 H2O + Hydrogen sulfide + 3 Nicotinamide adenine dinucleotide phosphate <-> 5 H+ + 3 Nicotinamide adenine dinucleotide phosphate - reduced + Sulfite  (cytosol)
   Genes: k141_118_234 or k141_118_235
   Rhea 13801, 13802; KEGG R00858; MetaNetX MNXR104650

3. FMN dependent monooxygenase  butanesulfonate
   Butanesulfonate + Flavin mononucleotide reduced C17H21N4O9P + O2 -> Butanal + FMN C17H19N4O9P + H2O + H+ + Sulfite  (cytosol)
   Genes: k141_187_125
   MetaNetX MNXR99488

4. FMN dependent monooxygenase  hexanesulfonate
   Flavin mononucleotide reduced C17H21N4O9P + Hexanesulfonate + O2 -> FMN C17H19N4O9P + H2O + H+ + Hexanal + Sulfite  (cytosol)
   Genes: k141_187_125
   MetaNetX MNXR99490

5. FMN dependent monooxygenase  taurine
   Flavin mononucleotide reduced C17H21N4O9P + O2 + Taurine -> Aminoacetaldehyde C2H5NO + FMN C17H19N4O9P + H2O + H+ + Sulfite  (cytosol)
   Genes: k141_187_125
   MetaNetX MNXR99492

6. FMN dependent monooxygenase  sulfoacetate
   Flavin mononucleotide reduced C17H21N4O9P + O2 + Sulfoacetate -> FMN C17H19N4O9P + Glyoxylate + H2O + H+ + Sulfite  (cytosol)
   Genes: k141_187_125
   MetaNetX MNXR99494

7. FMN dependent monooxygenase  isethionate
   Flavin mononucleotide reduced C17H21N4O9P + Isethionate + O2 -> FMN C17H19N4O9P + Glycolaldehyde + H2O + H+ + Sulfite  (cytosol)
   Genes: k141_187_125
   MetaNetX MNXR99496

8. FmnRD dependent monooxygenase  methanesulfonate
   Flavin mononucleotide reduced C17H21N4O9P + Methanesulfonate + O2 -> Formaldehyde + FMN C17H19N4O9P + H2O + H+ + Sulfite  (cytosol)
   Genes: k141_187_125
   MetaNetX MNXR99497

Subsystem: Phosphate and sulfur